De Novo Triacylglycerol Biosynthesis TG(22:0/i-14:0/12:0) (SMP0036538, PW037440)

Organism: Homo sapiens
Category: Metabolic

Steps
1. NADH + Dihydroxyacetone phosphate + Hydrogen Ion => NAD + Glycerol 3-phosphate; enzyme: Glycerol-3-phosphate dehydrogenase [NAD(+)], cytoplasmic (GPD1)
2. Docosanoyl-CoA + Glycerol 3-phosphate => Coenzyme A + LPA(22:0/0:0); enzyme: Glycerol-3-phosphate acyltransferase 1, mitochondrial (GPAM)
3. Isotetradecanoyl-CoA + LPA(22:0/0:0) => Coenzyme A + PA(22:0/i-14:0); enzyme: 1-acyl-sn-glycerol-3-phosphate acyltransferase alpha (AGPAT1)
4. Water + PA(22:0/i-14:0) => DG(22:0/i-14:0/0:0) + Phosphate; enzyme: Phosphatidate phosphatase LPIN1 (LPIN1)
5. DG(22:0/i-14:0/0:0) + Lauroyl-CoA => Coenzyme A + TG(22:0/i-14:0/12:0); enzyme: Diacylglycerol O-acyltransferase 1 (DGAT1)

Linked pathways
Glycolysis via Dihydroxyacetone phosphate

Proteins
Glycerol-3-phosphate acyltransferase 1, mitochondrial (GPAM, Q9HCL2); Glycerol-3-phosphate dehydrogenase [NAD(+)], cytoplasmic (GPD1, P21695); 1-acyl-sn-glycerol-3-phosphate acyltransferase alpha (AGPAT1, Q99943); Diacylglycerol O-acyltransferase 1 (DGAT1, O75907); Phosphatidate phosphatase LPIN1 (LPIN1, Q14693)

Metabolites
Coenzyme A; DG(22:0/i-14:0/0:0); Dihydroxyacetone phosphate; Docosanoyl-CoA; Glycerol 3-phosphate; Hydrogen Ion; Isotetradecanoyl-CoA; LPA(22:0/0:0); Lauroyl-CoA; NAD; NADH; PA(22:0/i-14:0); Phosphate; TG(22:0/i-14:0/12:0); Water

Summary
A triglyceride (TG, triacylglycerol, TAG, or triacylglyceride) is an ester derived from glycerol and three fatty acids. Triglycerides are the main constituents of body fat in humans and other animals, as well as vegetable fat. They are also present in the blood to enable the bidirectional transference of adipose fat and blood glucose from the liver, and are a major component of human skin oils. (Wikipedia) De novo biosynthesis of triglycerides is also known as the phosphatidic acid pathway, and it is mainly associated with the liver and adipose tissue. All membrane-localized enzymes are coloured dark green in the image. First, dihydroxyacetone phosphate (or glycerone phosphate) from glycolysis is used by the cytosolic enzyme glycerol-3-phosphate dehydrogenase [NAD(+)] to synthesize sn-glycerol 3-phosphate. Second, the mitochondrial outer membrane enzyme glycerol-3-phosphate acyltransferase esterifies an acyl-group to the sn-1 position of sn-glycerol 3-phosphate to form 1-acyl-sn-glycerol 3-phosphate (lysophosphatidic acid or LPA). The next three steps are localized to the endoplasmic reticulum membrane. The enzyme 1-acyl-sn-glycerol-3-phosphate acyltransferase converts LPA into phosphatidic acid (1,2-diacyl-sn-glycerol 3-phosphate) by esterifying an acyl-group to the sn-2 position of the glycerol backbone. Next, magnesium-dependent phosphatidate phosphatase catalyzes the conversion of phosphatidic acid into diacylglycerol. Last, the enzyme diacylglycerol O-acyltransferase synthesizes triacylglycerol from diacylglycerol and a fatty acyl-CoA.

References
PMID 18238778, PMID 21873652, PMID 16214399, PMID 8944226, PMID 24549054, PMID 7772607, PMID 14702039, PMID 17974005